Pathway: Quorum sensing - Cutibacterium acnes hdn-1
KEGG pathway pacn02024
Organism: Cutibacterium acnes hdn-1 (Prokaryotes > Bacteria > Actinomycetota > Cutibacterium)
Projected from a reference pathway through KEGG orthologs, so not all of it need apply to this organism.
Class: Cellular Processes > Cellular community - prokaryotes

Quorum sensing (QS) is a regulatory system that allows bacteria to share information about cell density and adjust gene expression accordingly. All QS bacteria produce and release chemical signal molecules called autoinducers (AIs) that increase in concentration as a function of cell density. The most commonly studied AIs belong to one of the following three categories: acylated homoserine lactones, also referred to as AI-1, used by Gram-negative bacteria; peptide signals, used by Gram-positive bacteria; and AI-2, used by both Gram-negative and Gram-positive bacteria. QS can be divided into at least 4 steps: production of AIs by the bacterial cell; release of AIs, either actively or passively, into the surrounding environment; recognition of AIs by specific receptors; and leading to changes in gene regulation once they exceed a threshold concentration. The processes controlled by QS include virulence, competence, conjugation, antibiotic production, motility, sporulation, and biofilm formation.

Interactions and regulation (reference wiring, genes placed by orthology)
  TIA1EST1_02230 [luxS] is linked to R-THMF (relation type not given).

Genes
  TIA1EST1_02230: S-ribosylhomocysteinase [K07173; EC 4.4.1.21]
  TIA1EST1_03675: phospho-2-dehydro-3-deoxyheptonate aldolase [K01626; EC 2.5.1.54]
  TIA1EST1_00610: Fis family transcriptional regulator [K07667]
  TIA1EST1_00890: amino acid permease [K20265]
  TIA1EST1_11020: long-chain fatty acid--CoA ligase [K01897; EC 6.2.1.3]
  TIA1EST1_07995: long-chain fatty acid--CoA ligase [K01897; EC 6.2.1.3]
  TIA1EST1_01145: transcriptional regulator [K10914]
  TIA1EST1_08650: DeoR family transcriptional regulator [K11752; EC 3.5.4.26, 1.1.1.193]
  TIA1EST1_10565: peptide ABC transporter substrate-binding protein [K15580]
  TIA1EST1_10570: ABC transporter permease [K15581]
  TIA1EST1_10575: peptide ABC transporter permease [K15582]
  TIA1EST1_10580: ABC transporter ATP-binding protein [K15583]
  TIA1EST1_10585: peptide ABC transporter ATP-binding protein [K10823]
  TIA1EST1_07320: transcriptional initiation protein Tat [K02035]
  TIA1EST1_06320: ABC transporter substrate-binding protein [K02035]
  TIA1EST1_07295: hypothetical protein [K02033]
  TIA1EST1_06315: peptide ABC transporter [K02033]
  TIA1EST1_07305: peptide ABC transporter permease [K02034]
  TIA1EST1_06310: peptide ABC transporter permease [K02034]
  TIA1EST1_07310: peptide ABC transporter ATPase [K02031]
  TIA1EST1_06305: ABC transporter ATP-binding protein [K02031]
  TIA1EST1_07315: peptide ABC transporter ATP-binding protein [K02032]
  TIA1EST1_06300: diguanylate cyclase [K02032]
  TIA1EST1_11585: YidC/Oxa1 family membrane protein insertase [K03217]
  TIA1EST1_03045: serine protease [K14645; EC 3.4.21.-]
  TIA1EST1_09290: preprotein translocase subunit SecE [K03073]
  TIA1EST1_04085: preprotein translocase subunit SecG [K03075]
  secY (TIA1EST1_09025): preprotein translocase subunit SecY [K03076]
  TIA1EST1_05725: preprotein translocase subunit YajC [K03210]
  TIA1EST1_06620: preprotein translocase subunit SecA [K03070; EC 7.4.2.8]
  TIA1EST1_07220: fused signal recognition particle receptor [K03110]
  TIA1EST1_07210: signal recognition particle [K03106; EC 3.6.5.4]

Compounds on the reference map, across all species
Oxygen; Orthophosphate; Sulfate; Succinate semialdehyde; 4-Aminobutanoate; L-Noradrenaline; L-Adrenaline; L-Fucose; N-Butyryl-L-homoserine lactone; N-(3-Oxooctanoyl)homoserine lactone; N-Heptanoylhomoserine lactone; N-(3-Hydroxy-7-cis-tetradecenoyl)homoserine lactone; 2-Heptyl-3-hydroxy-quinolone; AI-2; 3',5'-Cyclic diGMP; CAI-1; N-Acyl-L-homoserine lactone; cis-11-Methyl-2-dodecenoic acid; 2-Heptyl-4(1H)-quinolone; N-(4-Coumaroyl)-L-homoserine lactone; (4S)-4-Hydroxy-5-phosphooxypentane-2,3-dione; N-(3-Hydroxybutanoyl)-L-homoserine lactone; N-Hexanoyl-L-homoserine lactone; N-(3-Oxohexanoyl)-L-homoserine lactone; N-Octanoyl-L-homoserine lactone; N-3-Hydroxyoctanoyl-L-homoserine lactone; N-3-Oxo-dodecanoyl-L-homoserine lactone; cis-2-Dodecenoic acid; AIP-1; CSP; CSP; Blp; SHP2; SHP3; cCF10; iCF10; cAD1; iAD1; ComX pheromone; PhrA pentapeptide; PhrC pentapeptide; PhrE pentapeptide; PhrF pentapeptide; PhrG pentapeptide; PhrH pentapeptide; PhrK pentapeptide; NprX peptide; PapR peptide; AIP-2; AIP-3; AIP-4; AgrD peptide; AgrD1 peptide; GBAP; R-THMF
